One subsystem of AAA028I14 (celawson87/reverseEcology), a genome-scale metabolic model of an organism or community that the file does not name: 8 reactions and 5 genes.
The model file names no subsystems; reactions are grouped by the subsystem or pathway that their identifiers have in BiGG, VMH, KEGG or MetaCyc, so a group may be only a fragment of its pathway.

- D-Tagatose 6-phosphate + ATP <-> D-Tagatose 1,6-biphosphate + ADP in the cytosol. ATP:D-tagatose-6-phosphate 1-phosphotransferase (EC 2.7.1.11, 2.7.1.144, 2.7.1.56), encoded by AAA028I14_CDS_887.
- UDP-glucose <-> UDP-galactose in the cytosol. UDPglucose 4-epimerase (EC 5.1.3.2), encoded by AAA028I14_CDS_853.
- UTP + D-Galactose 1-phosphate <-> UDP-galactose + PPi in the cytosol. UTP:alpha-D-hexose-1-phosphate uridylyltransferase (EC 2.7.7.10), encoded by AAA028I14_CDS_854.
- H2O + Manninotriose -> Melibiose + Galactose in the cytosol. rxn03838 (EC 3.2.1.22), encoded by AAA028I14_CDS_855.
- ATP + Galactose <-> D-Galactose 1-phosphate + ADP in the cytosol. ATP:D-galactose 1-phosphotransferase (EC 2.7.1.6), encoded by AAA028I14_CDS_852.
- Melibiose + H2O <-> Galactose + D-Glucose in the cytosol. alpha-D-Glucoside glucohydrolase (EC 3.2.1.22), encoded by AAA028I14_CDS_855.
- H2O + Stachyose -> Melitose + Galactose in the cytosol. a-galactosidase (stachyose) (EC 3.2.1.22), encoded by AAA028I14_CDS_855.
- H2O + Melitose -> Galactose + Sucrose in the cytosol. Raffinose galactohydrolase (EC 3.2.1.22), encoded by AAA028I14_CDS_855.

Genes: AAA028I14_CDS_854, AAA028I14_CDS_852, AAA028I14_CDS_887, AAA028I14_CDS_855, AAA028I14_CDS_853

Subsystem: Galactose metabolism